A KEGG organism pathway
Organism: Betaproteobacteria bacterium UKL13-2 (Prokaryotes > Bacteria > Betaproteobacteria > unclassified Betaproteobacteria)
Projected from a reference pathway through KEGG orthologs, so not all of it need apply to this organism.

[Reactions]
- D-Ornithine <=> 5-Amino-2-oxopentanoic acid. D-Ornithine + 2-Oxo acid <=> 5-Amino-2-oxopentanoic acid + D-Amino acid (R02459, EC 2.6.1.21). Catalysed by D-alanine transaminase: AEM42_01525.
- D-Arginine <=> 5-Guanidino-2-oxopentanoate. D-Arginine + 2-Oxo acid <=> 5-Guanidino-2-oxopentanoate + D-Amino acid (R02924, EC 2.6.1.21). Catalysed by D-alanine transaminase: AEM42_01525.
- L-Alanine <=> D-Alanine (R00401, EC 5.1.1.1). Catalysed by alanine racemase: AEM42_07210.
- D-Alanine <=> Pyruvate. D-Alanine + 2-Oxoglutarate <=> Pyruvate + D-Glutamate (R01148, EC 2.6.1.21). Catalysed by D-alanine transaminase: AEM42_01525.
- D-Alanine => D-Alanyl-D-alanine. ATP + 2 D-Alanine <=> ADP + Orthophosphate + D-Alanyl-D-alanine (R01150, EC 6.3.2.4). Catalysed by D-alanine-D-alanine ligase: AEM42_04650.
- D-Alanine <=> Pyruvate. D-Amino acid + Pyruvate <=> 2-Oxo acid + D-Alanine (R01344, EC 2.6.1.21). Catalysed by D-alanine transaminase: AEM42_01525.
- D-Glutamate => UDP-N-acetylmuramoyl-L-alanyl-D-glutamate. ATP + UDP-N-acetylmuramoyl-L-alanine + D-Glutamate <=> ADP + Orthophosphate + UDP-N-acetylmuramoyl-L-alanyl-D-glutamate (R02783, EC 6.3.2.9). Catalysed by UDP-N-acetylmuramoylalanine--D-glutamate ligase: AEM42_04625.
- D-Phenylalanine <=> Phenylpyruvate. D-Phenylalanine + 2-Oxoglutarate <=> Phenylpyruvate + D-Glutamate (R01582, EC 2.6.1.21). Catalysed by D-alanine transaminase: AEM42_01525.
- D-Lysine => 6-Amino-2-oxohexanoate. D-Lysine + 2-Oxo acid <=> 6-Amino-2-oxohexanoate + D-Amino acid (R02851, EC 2.6.1.21). Catalysed by D-alanine transaminase: AEM42_01525.

[Other genes on the map]
- AEM42_11125: cytochrome

Name of this pathway: D-Amino acid metabolism - Betaproteobacteria bacterium UKL13-2
KEGG pathway beb00470
Class: Metabolism > Metabolism of other amino acids
